Phenylobacterium-zucineum (paromita98/RECONSTRUCTION-OF-GENOME-SCALE-METABOLIC-MODEL): 4-deoxy-L-threo-hex-4-enopyranuronate degradation
Organism: Phenylobacterium zucineum
8 reactions and 3 genes.

1. ATP:2-dehydro-3-deoxy-D-gluconate 6-phosphotransferase, EC 2.7.1.178, 2.7.1.45
   ATP + 2-keto-3-deoxygluconate -> H+ + ADP + 2-Keto-3-deoxy-6-phosphogluconate  (cytosol)

2. 2-dehydro-3-deoxy-D-gluconate-6-phosphate D-glyceraldehyde-3-phosphate-lyase, EC 4.1.2.55, 4.1.2.14
   2-Keto-3-deoxy-6-phosphogluconate <-> Pyruvate + Glyceraldehyde3-phosphate  (cytosol)
   Genes: NC_011144_1_3684055_3683492

3. 2-dehydro-3-deoxy-D-galactonate-6-phosphate D-glyceraldehyde-3-phosphate-lyase (pyruvate-forming), EC 4.1.2.55, 4.1.2.14
   2-Dehydro-3-deoxy-D-galactonate 6-phosphate <-> Pyruvate + Glyceraldehyde3-phosphate  (cytosol)
   Genes: NC_011144_1_3684055_3683492

4. D-4-Hydroxy-2-oxoglutarate glyoxylate-lyase, EC 4.1.2.55, 4.1.2.14
   (2R)-2-hydroxy-4-oxopentanedioate <-> Pyruvate + Glyoxalate  (cytosol)
   Genes: NC_011144_1_3684055_3683492

5. 2-Dehydro-3-deoxy-D-gluconate:NAD+ 5-oxidoreductase, EC 1.1.1.127
   NAD + 2-keto-3-deoxygluconate <-> H+ + NADH + 2,5-Diketo-3-deoxy-D-gluconate  (cytosol)
   Genes: NC_011144_1_2802668_2801922

6. 5-Dehydro-4-deoxy-D-glucuronate ketol-isomerase, EC 5.3.1.17
   5-Dehydro-4-deoxy-D-glucuronate <-> 2,5-Diketo-3-deoxy-D-gluconate  (cytosol)
   Genes: NC_011144_1_2803513_2802692

7. 4-deoxy-L-threo-5-hexulose uronate isomerase, EC 5.3.1.17
   5-keto-4-deoxyuronate <-> 2,5-diketo-3-deoxygluconate  (cytosol)
   Genes: NC_011144_1_2803513_2802692

8. ATP:2-dehydro-3-deoxy-D-gluconate 6-phosphotransferase, EC 2.7.1.178, 2.7.1.45
   ATP + 2-keto-3-deoxygluconate -> H+ + ADP + 2-Dehydro-3-deoxy-D-galactonate 6-phosphate  (cytosol)

Genes: NC_011144_1_3684055_3683492, NC_011144_1_2802668_2801922, NC_011144_1_2803513_2802692